# Cardiolipin Biosynthesis CL(16:0/i-18:0/i-20:0/i-24:0) (PW210721)

Organism: Homo sapiens
Category: Metabolic

## Description
Cardiolipin (CL) is an important component of the inner mitochondrial membrane where it constitutes about 20% of the total lipid composition. It is essential for the optimal function of numerous enzymes that are involved in mitochondrial energy metabolism (Wikipedia). Cardiolipin biosynthesis occurs mainly in the mitochondria, but there also exists an alternative synthesis route for CDP-diacylglycerol that takes place in the endoplasmic reticulum. This second route may supplement this pathway. All membrane-localized enzymes are coloured dark green in the image. First, dihydroxyacetone phosphate (or glycerone phosphate) from glycolysis is used by the cytosolic enzyme glycerol-3-phosphate dehydrogenase [NAD(+)] to synthesize sn-glycerol 3-phosphate. Second, the mitochondrial outer membrane enzyme glycerol-3-phosphate acyltransferase esterifies an acyl-group to the sn-1 position of sn-glycerol 3-phosphate to form 1-acyl-sn-glycerol 3-phosphate (lysophosphatidic acid or LPA). Third, the enzyme 1-acyl-sn-glycerol-3-phosphate acyltransferase converts LPA into phosphatidic acid (PA or 1,2-diacyl-sn-glycerol 3-phosphate) by esterifying an acyl-group to the sn-2 position of the glycerol backbone. PA is then transferred to the inner mitochondrial membrane to continue cardiolipin synthesis. Fourth, magnesium-dependent phosphatidate cytidylyltransferase catalyzes the conversion of PA into CDP-diacylglycerol. Fifth, CDP-diacylglycerol--glycerol-3-phosphate 3-phosphatidyltransferase synthesizes phosphatidylglycerophosphate (PGP). Sixth, phosphatidylglycerophosphatase and protein-tyrosine phosphatase dephosphorylates PGP to form phosphatidylglycerol (PG). Last, cardiolipin synthase catalyzes the synthesis of cardiolipin by transferring a phosphatidyl group from a second CDP-diacylglycerol to PG. It requires a divalent metal cation cofactor.

## Reactions among these elements
1. Dihydroxyacetone phosphate + NADH => Glycerol 3-phosphate + NAD; catalyst: Glycerol-3-phosphate dehydrogenase [NAD(+)], cytoplasmic (GPD1)

## Proteins
Glycerol-3-phosphate dehydrogenase [NAD(+)], cytoplasmic (GPD1, P21695); 1-Acyl-sn-glycerol-3-phosphate acyltransferase epsilon (AGPAT5, Q9NUQ2); Phosphatidate cytidylyltransferase 2 (CDS2, O95674); CDP-diacylglycerol--glycerol-3-phosphate 3-phosphatidyltransferase, mitochondrial (PGS1, Q32NB8); Phosphatidylglycerophosphatase and protein-tyrosine phosphatase 1 (PTPMT1, Q8WUK0); Cardiolipin synthase (CRLS1, Q9UJA2); Glycerol-3-phosphate acyltransferase

## Genes in the diagram
GPAM

## Metabolites
CDP-DG(i-20:0/i-24:0); Coenzyme A; Cytidine monophosphate; Cytidine triphosphate; Dihydroxyacetone phosphate; Glycerol 3-phosphate; Hydrogen Ion; Isooctadecanoyl-CoA; LysoPA(16:0/0:0); NAD; NADH; PG(16:0/16:0); Phosphate; Pyrophosphate; Water

## References
PMID 16678169, PMID 21173190, PMID 22409430, PMID 18238778